TRUNC_070 (petemeng/metagenomics-best-practices): assimilatory sulfate reduction III
Organism: an organism or community that the file does not name
5 reactions and 5 genes.

1. ATP:sulfate adenylyltransferase, EC 2.7.7.4
   ATP + Sulfate ⇌ PPi + APS  (cytosol)
   Genes: TRUNC_070__k141_16170_39 and TRUNC_070__k141_16170_40

2. AMP,sulfite:thioredoxin-disulfide oxidoreductase(adenosine-5'-phosphosulfate-forming), EC 1.8.4.10
   APS + trdrd → H+ + AMP + Sulfite + trdox  (cytosol)
   Genes: TRUNC_070__k141_16170_41

3. hydrogen-sulfide:NADP+ oxidoreductase, EC 1.8.1.2
   3 H+ + 3 NADPH + Sulfite → 3 H2O + 3 NADP + H2S  (cytosol)
   Genes: TRUNC_070__k141_16170_43 and TRUNC_070__k141_16170_44

4. Hydrogen selenide:NADP+ oxidoreductase, EC 1.8.1.2
   3 H2O + 4 NADP + Selenide ⇌ 2 H+ + 4 NADPH + Selenite  (cytosol)
   Genes: TRUNC_070__k141_16170_43 and TRUNC_070__k141_16170_44

5. ATP:selenate adenylyltransferase, EC 2.7.7.4
   ATP + Selenate → H+ + PPi + Adenylylselenate  (cytosol)
   Genes: TRUNC_070__k141_16170_39 and TRUNC_070__k141_16170_40